S21_minglc_871_04-11-2021 (andreas-wagner-uzh/community-assembly-2022): Galactose metabolism
Organism: an organism or community that the file does not name
6 reactions.
The model file names no subsystems; reactions are grouped by the subsystem or pathway that their identifiers have in BiGG, VMH, KEGG or MetaCyc, so a group may be only a fragment of its pathway.

1. D-Galactose:NAD+ 1-oxidoreductase (R01093)
   NADH + H+ + gal ⇌ NAD + galt  (cytosol)

2. D-Galactose:NADP+ 1-oxidoreductase (R01095)
   NADPH + H+ + gal ⇌ NADP + galt  (cytosol)

3. D-Galactose:NADP+ 1-oxidoreductase (R01097)
   NADP + gal → NADPH + H+ + D-Galactono-1,4-lactone  (cytosol)

4. D-Galactono-1,4-lactone hydroxyacylhydrolase (R03034)
   H2O + D-Galactono-1,4-lactone ⇌ galctn-D  (cytosol)

5. D-Galactose:NAD+ 1-oxidoreductase (R08544)
   NAD + gal ⇌ NADH + H+ + D-Galactono-1,5-lactone  (cytosol)

6. D-Galactose:oxygen 6-oxidoreductase (R01098)
   H2O + O2 + gal → H2O2 + galctn-D  (cytosol)